Glycine, serine and threonine metabolism in an organism or community that the file does not name
Subsystem of YH_bin_27_pep (JianfengLiu1/Biohydrogen_GEMs_iMeta), a genome-scale metabolic model of an organism or community that the file does not name. It holds 3 reactions and 6 genes.
The model file names no subsystems; reactions are grouped by the subsystem or pathway that their identifiers have in BiGG, VMH, KEGG or MetaCyc, so a group may be only a fragment of its pathway.

1. L-cysteine, EC 4.2.1.22, 4.4.1.1
   Hydrogen sulfide + L-Serine <=> L-Cysteine + H2O  (cytosol)
   Genes: YH_bin_27_GM000521
   KEGG R00891; MetaNetX MNXR96986

2. Glycine-cleavage complex, EC 1.4.4.2
   Glycine + H+ + Lipoylprotein S2X => S Aminomethyldihydrolipoylprotein CH6NS2X + CO2  (cytosol)
   Genes: YH_bin_27_GM000723 or (YH_bin_27_GM000053 and YH_bin_27_GM000722) or (YH_bin_27_GM000053 and YH_bin_27_GM001092)
   KEGG R03425; MetaNetX MNXR100067

3. 2-Oxobutanoate dehydrogenase, cytosolic
   2-Oxobutanoate + CoA + NAD+ => CO2 + NADH + Propanoyl-CoA  (cytosol)
   Genes: YH_bin_27_GM001092 or YH_bin_27_GM001239
   Rhea 33223, 33224; MetaNetX MNXR102133